SRR22360833_bin.12 (ParkinsonLab/Chicken_microbiome): GDP-mannose biosynthesis
Organism: an organism or community that the file does not name
4 reactions and 1 gene.

1. D-glucose-6-phosphate aldose-ketose-isomerase, EC 5.3.1.9
   D-glucose-6-phosphate <-> D-fructose-6-phosphate  (cytosol)
   Genes: k141_96430_11831_10689

2. beta-D-Glucose 6-phosphate ketol-isomerase, EC 5.3.1.9
   beta-D-Glucose 6-phosphate <-> D-fructose-6-phosphate  (cytosol)
   Genes: k141_96430_11831_10689

3. alpha-D-Glucose 6-phosphate ketol-isomerase, EC 5.3.1.9
   D-glucose-6-phosphate <-> beta-D-Glucose 6-phosphate  (cytosol)
   Genes: k141_96430_11831_10689

4. alpha-D-Glucose 6-phosphate ketol-isomerase, EC 5.3.1.9
   6-O-phosphonato-alpha-D-glucopyranose <-> 6-O-phosphonato-beta-D-fructofuranose  (cytosol)
   Genes: k141_96430_11831_10689